O_786 (SysBioChalmers/EnzymeConstrained_humanModels): Exchange/demand reactions (part 1 of 2)
Organism: Homo sapiens
578 reactions.

1. HMR_7108
   benzo[a]pyrene [extracellular] ⇌ benzo[a]pyrene [boundary]

2. HMR_7110
   naphthalene [extracellular] ⇌ naphthalene [boundary]

3. HMR_7112
   aflatoxin B1 [extracellular] ⇌ aflatoxin B1 [boundary]

4. HMR_7114
   trichloroethene [extracellular] ⇌ trichloroethene [boundary]

5. HMR_7116
   bromobenzene [extracellular] ⇌ bromobenzene [boundary]

6. HMR_7118
   7,12-dimethylbenz[a]anthracene [extracellular] ⇌ 7,12-dimethylbenz[a]anthracene [boundary]

7. HMR_7120
   4-(n-nitrosomethylamino)-1-(3-pyridyl)-1-butanone [extracellular] ⇌ 4-(n-nitrosomethylamino)-1-(3-pyridyl)-1-butanone [boundary]

8. HMR_7122
   1-nitronaphthalene [extracellular] ⇌ 1-nitronaphthalene [boundary]

9. HMR_7124
   1,1-dichloroethylene [extracellular] ⇌ 1,1-dichloroethylene [boundary]

10. HMR_7126
   1,2-dibromoethane [extracellular] ⇌ 1,2-dibromoethane [boundary]

11. HMR_9024
   chylomicron [extracellular] ⇌ chylomicron [boundary]

12. HMR_9808
   propanoate [extracellular] ⇌ propanoate [boundary]

13. HMR_9809
   butyrate [extracellular] ⇌ butyrate [boundary]

14. HMR_9810
   valeric acid [extracellular] ⇌ valeric acid [boundary]

15. HMR_9811
   hexanoic acid [extracellular] ⇌ hexanoic acid [boundary]

16. HMR_9812
   heptylic acid [extracellular] ⇌ heptylic acid [boundary]

17. HMR_9813
   octanoic acid [extracellular] ⇌ octanoic acid [boundary]

18. HMR_9814
   nonanoic acid [extracellular] ⇌ nonanoic acid [boundary]

19. HMR_9815
   decanoic acid [extracellular] ⇌ decanoic acid [boundary]

20. HMR_9816
   undecylic acid [extracellular] ⇌ undecylic acid [boundary]

21. HMR_9033
   NEFA blood pool in [extracellular] ⇌ NEFA blood pool in [boundary]

22. HMR_9034
   glucose [extracellular] ⇌ glucose [boundary]

23. HMR_9035
   linoleate [extracellular] ⇌ linoleate [boundary]

24. HMR_9036
   linolenate [extracellular] ⇌ linolenate [boundary]

25. HMR_9037
   phytanic acid [extracellular] ⇌ phytanic acid [boundary]

26. HMR_9038
   histidine [extracellular] ⇌ histidine [boundary]

27. HMR_9039
   isoleucine [extracellular] ⇌ isoleucine [boundary]

28. HMR_9040
   leucine [extracellular] ⇌ leucine [boundary]

29. HMR_9041
   lysine [extracellular] ⇌ lysine [boundary]

30. HMR_9042
   methionine [extracellular] ⇌ methionine [boundary]

31. HMR_9043
   phenylalanine [extracellular] ⇌ phenylalanine [boundary]

32. HMR_9044
   threonine [extracellular] ⇌ threonine [boundary]

33. HMR_9045
   tryptophan [extracellular] ⇌ tryptophan [boundary]

34. HMR_9046
   valine [extracellular] ⇌ valine [boundary]

35. HMR_9047
   H2O [extracellular] ⇌ H2O [boundary]

36. HMR_9048
   O2 [extracellular] ⇌ O2 [boundary]

37. HMR_9049
   VLDL [extracellular] ⇌ VLDL [boundary]

38. HMR_9052
   chylomicron remnant [extracellular] ⇌ chylomicron remnant [boundary]

39. HMR_9053
   VLDL remnant [extracellular] ⇌ VLDL remnant [boundary]

40. HMR_9055
   LDL remnant [extracellular] ⇌ LDL remnant [boundary]

41. HMR_9058
   CO2 [extracellular] ⇌ CO2 [boundary]

42. HMR_9061
   alanine [extracellular] ⇌ alanine [boundary]

43. HMR_9062
   asparagine [extracellular] ⇌ asparagine [boundary]

44. HMR_9063
   glutamine [extracellular] ⇌ glutamine [boundary]

45. HMR_9064
   tyrosine [extracellular] ⇌ tyrosine [boundary]

46. HMR_9065
   cysteine [extracellular] ⇌ cysteine [boundary]

47. HMR_9066
   arginine [extracellular] ⇌ arginine [boundary]

48. HMR_9067
   glycine [extracellular] ⇌ glycine [boundary]

49. HMR_9068
   proline [extracellular] ⇌ proline [boundary]

50. HMR_9069
   serine [extracellular] ⇌ serine [boundary]

51. HMR_9070
   aspartate [extracellular] ⇌ aspartate [boundary]

52. HMR_9071
   glutamate [extracellular] ⇌ glutamate [boundary]

53. HMR_9072
   Pi [extracellular] ⇌ Pi [boundary]

54. HMR_9073
   NH3 [extracellular] ⇌ NH3 [boundary]

55. HMR_9074
   sulfate [extracellular] ⇌ sulfate [boundary]

56. HMR_9075
   urate [extracellular] ⇌ urate [boundary]

57. HMR_9076
   Fe2+ [extracellular] ⇌ Fe2+ [boundary]

58. HMR_9077
   Na+ [extracellular] ⇌ Na+ [boundary]

59. HMR_9078
   HCO3- [extracellular] ⇌ HCO3- [boundary]

60. HMR_9079
   H+ [extracellular] ⇌ H+ [boundary]

61. HMR_9080
   zinc [extracellular] ⇌ zinc [boundary]

62. HMR_9081
   K+ [extracellular] ⇌ K+ [boundary]

63. HMR_9082
   Ca2+ [extracellular] ⇌ Ca2+ [boundary]

64. HMR_9083
   choline [extracellular] ⇌ choline [boundary]

65. HMR_9084
   ethanolamine [extracellular] ⇌ ethanolamine [boundary]

66. HMR_9085
   glycerol [extracellular] ⇌ glycerol [boundary]

67. HMR_9086
   acetate [extracellular] ⇌ acetate [boundary]

68. HMR_9087
   ornithine [extracellular] ⇌ ornithine [boundary]

69. HMR_9091
   4-aminobutyrate [extracellular] ⇌ 4-aminobutyrate [boundary]

70. HMR_9092
   dopamine [extracellular] ⇌ dopamine [boundary]

71. HMR_9093
   noradrenaline [extracellular] ⇌ noradrenaline [boundary]

72. HMR_9095
   adrenaline [extracellular] ⇌ adrenaline [boundary]

73. HMR_9096
   Fe3+ [extracellular] ⇌ Fe3+ [boundary]

74. HMR_9097
   D-aspartate [extracellular] ⇌ D-aspartate [boundary]

75. HMR_9098
   D-alanine [extracellular] ⇌ D-alanine [boundary]

76. HMR_9099
   ethanol [extracellular] ⇌ ethanol [boundary]

77. HMR_9100
   5-formyl-THF [extracellular] ⇌ 5-formyl-THF [boundary]

78. HMR_9101
   PNP [extracellular] ⇌ PNP [boundary]

79. HMR_9103
   H2S [extracellular] ⇌ H2S [boundary]

80. HMR_9105
   thiamin-P [extracellular] ⇌ thiamin-P [boundary]

81. HMR_9106
   thiamin-PPP [extracellular] ⇌ thiamin-PPP [boundary]

82. HMR_9107
   heme [extracellular] ⇌ heme [boundary]

83. HMR_9109
   biotin [extracellular] ⇌ biotin [boundary]

84. HMR_9110
   biocytin [extracellular] ⇌ biocytin [boundary]

85. HMR_9111
   heparan sulfate proteoglycan [extracellular] ⇌ heparan sulfate proteoglycan [boundary]

86. HMR_9113
   keratan sulfate I [extracellular] ⇌ keratan sulfate I [boundary]

87. HMR_9114
   keratan sulfate I, degradation product 1 [extracellular] ⇌ keratan sulfate I, degradation product 1 [boundary]

88. HMR_9115
   keratan sulfate II (core 2-linked) [extracellular] ⇌ keratan sulfate II (core 2-linked) [boundary]

89. HMR_9116
   keratan sulfate II (core 4-linked) [extracellular] ⇌ keratan sulfate II (core 4-linked) [boundary]

90. HMR_9117
   chondroitin sulfate A (GalNAc4S-GlcA) proteoglycan [extracellular] ⇌ chondroitin sulfate A (GalNAc4S-GlcA) proteoglycan [boundary]

91. HMR_9118
   chondroitin sulfate B - dermatan sulfate (IdoA2S-GalNAc4S) proteoglycan [extracellular] ⇌ chondroitin sulfate B - dermatan sulfate (IdoA2S-GalNAc4S) proteoglycan [boundary]

92. HMR_9119
   chondroitin sulfate C (GalNAc6S-GlcA) proteoglycan [extracellular] ⇌ chondroitin sulfate C (GalNAc6S-GlcA) proteoglycan [boundary]

93. HMR_9120
   chondroitin sulfate D (GlcNAc6S-GlcA2S) proteoglycan [extracellular] ⇌ chondroitin sulfate D (GlcNAc6S-GlcA2S) proteoglycan [boundary]

94. HMR_9121
   chondroitin sulfate E (GalNAc4,6diS-GlcA) proteoglycan [extracellular] ⇌ chondroitin sulfate E (GalNAc4,6diS-GlcA) proteoglycan [boundary]

95. HMR_9122
   hyaluronate [extracellular] ⇌ hyaluronate [boundary]

96. HMR_9123
   hyaluronan biosynthesis, precursor 1 [extracellular] ⇌ hyaluronan biosynthesis, precursor 1 [boundary]

97. HMR_9124
   de-Fuc form of PA6 [extracellular] ⇌ de-Fuc form of PA6 [boundary]

98. HMR_9125
   PA6 [extracellular] ⇌ PA6 [boundary]

99. HMR_9126
   n2m2nmasn [extracellular] ⇌ n2m2nmasn [boundary]

100. HMR_9129
   estradiol-17beta 3-glucuronide [extracellular] ⇌ estradiol-17beta 3-glucuronide [boundary]

101. HMR_9132
   acetoacetate [extracellular] ⇌ acetoacetate [boundary]

102. HMR_9133
   pyruvate [extracellular] ⇌ pyruvate [boundary]

103. HMR_9134
   (R)-3-hydroxybutanoate [extracellular] ⇌ (R)-3-hydroxybutanoate [boundary]

104. HMR_9135
   L-lactate [extracellular] ⇌ L-lactate [boundary]

105. HMR_9136
   D-lactate [extracellular] ⇌ D-lactate [boundary]

106. HMR_9137
   mannose [extracellular] ⇌ mannose [boundary]

107. HMR_9139
   fructose [extracellular] ⇌ fructose [boundary]
   Evidence: PMID 9686924

108. HMR_9140
   galactose [extracellular] ⇌ galactose [boundary]

109. HMR_9143
   riboflavin [extracellular] ⇌ riboflavin [boundary]

110. HMR_9144
   pyridoxine [extracellular] ⇌ pyridoxine [boundary]

111. HMR_9145
   pantothenate [extracellular] ⇌ pantothenate [boundary]

112. HMR_9146
   folate [extracellular] ⇌ folate [boundary]
   Evidence: PMID 14739191, 14977409, 14998787, 16109384, 16171773, 16750224

113. HMR_9150
   chloride [extracellular] ⇌ chloride [boundary]

114. HMR_9151
   alpha-tocopherol [extracellular] ⇌ alpha-tocopherol [boundary]

115. HMR_9152
   alpha-tocotrienol [extracellular] ⇌ alpha-tocotrienol [boundary]

116. HMR_9153
   gamma-tocopherol [extracellular] ⇌ gamma-tocopherol [boundary]

117. HMR_9154
   gamma-tocotrienol [extracellular] ⇌ gamma-tocotrienol [boundary]

118. HMR_9155
   ITP [extracellular] ⇌ ITP [boundary]

119. HMR_9156
   dITP [extracellular] ⇌ dITP [boundary]

120. HMR_9158
   ascorbate [extracellular] ⇌ ascorbate [boundary]

121. HMR_9159
   thiamin [extracellular] ⇌ thiamin [boundary]
   Evidence: PMID 12488043, 14977409

122. HMR_9160
   hydrogen-cyanide [extracellular] ⇌ hydrogen-cyanide [boundary]

123. HMR_9161
   homoserine [extracellular] ⇌ homoserine [boundary]
   Evidence: PMID 12930836, 16288981, 911815, 10049700, 10574970, 11389679, 11557028, 11564694, 12824232, 14574404

124. HMR_9165
   oxalate [extracellular] ⇌ oxalate [boundary]

125. HMR_9167
   lipoic acid [extracellular] ⇌ lipoic acid [boundary]

126. HMR_9168
   glucosamine [extracellular] ⇌ glucosamine [boundary]
   Evidence: PMID 12750891

127. HMR_9169
   selenate [extracellular] ⇌ selenate [boundary]

128. HMR_9171
   2-acetyl-1-alkyl-sn-glycero-3-phosphocholine [extracellular] ⇌ 2-acetyl-1-alkyl-sn-glycero-3-phosphocholine [boundary]

129. HMR_9201
   citrulline [extracellular] ⇌ citrulline [boundary]

130. HMR_9203
   D-xylose [extracellular] ⇌ D-xylose [boundary]

131. HMR_9204
   glycophosphatidylinositol-(GPI)-anchored-protein-precursor [extracellular] ⇌ glycophosphatidylinositol-(GPI)-anchored-protein-precursor [boundary]

132. HMR_9205
   10-formyl-THF [extracellular] ⇌ 10-formyl-THF [boundary]

133. HMR_9206
   10-formyl-THF-glu(5) [extracellular] ⇌ 10-formyl-THF-glu(5) [boundary]

134. HMR_9207
   10-formyl-THF-glu(6) [extracellular] ⇌ 10-formyl-THF-glu(6) [boundary]

135. HMR_9208
   10-formyl-THF-glu(7) [extracellular] ⇌ 10-formyl-THF-glu(7) [boundary]

136. HMR_9216
   2-hydroxybutyrate [extracellular] ⇌ 2-hydroxybutyrate [boundary]

137. HMR_9219
   L-dopa [extracellular] ⇌ L-dopa [boundary]

138. HMR_9220
   cGMP [extracellular] ⇌ cGMP [boundary]

139. HMR_9230
   5alpha-dihydrotestosterone-glucuronide [extracellular] ⇌ 5alpha-dihydrotestosterone-glucuronide [boundary]

140. HMR_9232
   pentaglutamyl-folate(DHF) [extracellular] ⇌ pentaglutamyl-folate(DHF) [boundary]

141. HMR_9234
   5-methyl-THF [extracellular] ⇌ 5-methyl-THF [boundary]

142. HMR_9235
   pentaglutamyl-folate(THF) [extracellular] ⇌ pentaglutamyl-folate(THF) [boundary]

143. HMR_9236
   hexaglutamyl-folate(DHF) [extracellular] ⇌ hexaglutamyl-folate(DHF) [boundary]

144. HMR_9238
   hexaglutamyl-folate(THF) [extracellular] ⇌ hexaglutamyl-folate(THF) [boundary]

145. HMR_9239
   heptaglutamyl-folate(DHF) [extracellular] ⇌ heptaglutamyl-folate(DHF) [boundary]

146. HMR_9240
   heptaglutamyl-folate(THF) [extracellular] ⇌ heptaglutamyl-folate(THF) [boundary]

147. HMR_9243
   acetone [extracellular] ⇌ acetone [boundary]

148. HMR_9253
   adenine [extracellular] ⇌ adenine [boundary]

149. HMR_9254
   adenosine [extracellular] ⇌ adenosine [boundary]

150. HMR_9255
   ADP [extracellular] ⇌ ADP [boundary]

151. HMR_9257
   etiocholan-3alpha-ol-17-one 3-glucuronide [extracellular] ⇌ etiocholan-3alpha-ol-17-one 3-glucuronide [boundary]

152. HMR_9258
   1-alkyl-2-lysoglycerol-3-phosphocholine [extracellular] ⇌ 1-alkyl-2-lysoglycerol-3-phosphocholine [boundary]

153. HMR_9259
   AKG [extracellular] ⇌ AKG [boundary]

154. HMR_9260
   beta-alanine [extracellular] ⇌ beta-alanine [boundary]

155. HMR_9262
   AMP [extracellular] ⇌ AMP [boundary]

156. HMR_9264
   androsterone-glucuronide [extracellular] ⇌ androsterone-glucuronide [boundary]

157. HMR_9268
   20alpha-hydroxy-4-pregnen-3-one [extracellular] ⇌ 20alpha-hydroxy-4-pregnen-3-one [boundary]

158. HMR_9269
   aquacob(III)alamin [extracellular] ⇌ aquacob(III)alamin [boundary]

159. HMR_9270
   L-arabinose [extracellular] ⇌ L-arabinose [boundary]

160. HMR_9271
   bilirubin-bisglucuronoside [extracellular] ⇌ bilirubin-bisglucuronoside [boundary]

161. HMR_9272
   bilirubin-monoglucuronoside [extracellular] ⇌ bilirubin-monoglucuronoside [boundary]

162. HMR_9273
   bilirubin [extracellular] ⇌ bilirubin [boundary]

163. HMR_9275
   cAMP [extracellular] ⇌ cAMP [boundary]

164. HMR_9279
   cys-gly [extracellular] ⇌ cys-gly [boundary]

165. HMR_9280
   cholate [extracellular] ⇌ cholate [boundary]

166. HMR_9281
   glycocholate [extracellular] ⇌ glycocholate [boundary]

167. HMR_9282
   taurocholate [extracellular] ⇌ taurocholate [boundary]

168. HMR_9283
   glycochenodeoxycholate [extracellular] ⇌ glycochenodeoxycholate [boundary]

169. HMR_9284
   taurochenodeoxycholate [extracellular] ⇌ taurochenodeoxycholate [boundary]

170. HMR_9285
   cholesterol [extracellular] ⇌ cholesterol [boundary]

171. HMR_9286
   citrate [extracellular] ⇌ citrate [boundary]

172. HMR_9287
   CMP [extracellular] ⇌ CMP [boundary]

173. HMR_9290
   creatine [extracellular] ⇌ creatine [boundary]

174. HMR_9292
   L-carnitine [extracellular] ⇌ L-carnitine [boundary]

175. HMR_9295
   cytidine [extracellular] ⇌ cytidine [boundary]

176. HMR_9296
   deoxycytidine [extracellular] ⇌ deoxycytidine [boundary]

177. HMR_9297
   deoxyadenosine [extracellular] ⇌ deoxyadenosine [boundary]

178. HMR_9300
   deoxyguanosine [extracellular] ⇌ deoxyguanosine [boundary]

179. HMR_9301
   dehydroascorbic acid [extracellular] ⇌ dehydroascorbic acid [boundary]

180. HMR_9302
   dehydroepiandrosterone sulfate [extracellular] ⇌ dehydroepiandrosterone sulfate [boundary]

181. HMR_9303
   dihydrofolate [extracellular] ⇌ dihydrofolate [boundary]

182. HMR_9304
   digalactosylceramidesulfate [extracellular] ⇌ digalactosylceramidesulfate [boundary]

183. HMR_9305
   deoxyinosine [extracellular] ⇌ deoxyinosine [boundary]

184. HMR_9310
   deoxyuridine [extracellular] ⇌ deoxyuridine [boundary]

185. HMR_9315
   16-glucuronide-estriol [extracellular] ⇌ 16-glucuronide-estriol [boundary]

186. HMR_9316
   estrone-glucuronide [extracellular] ⇌ estrone-glucuronide [boundary]

187. HMR_9317
   estrone 3-sulfate [extracellular] ⇌ estrone 3-sulfate [boundary]

188. HMR_9318
   formate [extracellular] ⇌ formate [boundary]

189. HMR_9330
   6-deoxy-L-galactose [extracellular] ⇌ 6-deoxy-L-galactose [boundary]

190. HMR_9338
   (5-L-glutamyl)-L-amino acid [extracellular] ⇌ (5-L-glutamyl)-L-amino acid [boundary]

191. HMR_9340
   GDP [extracellular] ⇌ GDP [boundary]

192. HMR_9343
   GMP [extracellular] ⇌ GMP [boundary]

193. HMR_9346
   GQ1b [extracellular] ⇌ GQ1b [boundary]

194. HMR_9348
   guanosine [extracellular] ⇌ guanosine [boundary]

195. HMR_9350
   GSSG [extracellular] ⇌ GSSG [boundary]

196. HMR_9351
   GSH [extracellular] ⇌ GSH [boundary]

197. HMR_9352
   GTP [extracellular] ⇌ GTP [boundary]

198. HMR_9354
   H2O2 [extracellular] ⇌ H2O2 [boundary]

199. HMR_9358
   hypoxanthine [extracellular] ⇌ hypoxanthine [boundary]

200. HMR_9359
   IDP [extracellular] ⇌ IDP [boundary]

201. HMR_9360
   IMP [extracellular] ⇌ IMP [boundary]

202. HMR_9361
   inositol [extracellular] ⇌ inositol [boundary]

203. HMR_9362
   inosine [extracellular] ⇌ inosine [boundary]

204. HMR_9363
   cystine [extracellular] ⇌ cystine [boundary]

205. HMR_9366
   leukotriene C4 [extracellular] ⇌ leukotriene C4 [boundary]

206. HMR_9367
   LTD4 [extracellular] ⇌ LTD4 [boundary]

207. HMR_9370
   maltose [extracellular] ⇌ maltose [boundary]

208. HMR_9372
   methanol [extracellular] ⇌ methanol [boundary]

209. HMR_9378
   nicotinamide [extracellular] ⇌ nicotinamide [boundary]

210. HMR_9383
   O2- [extracellular] ⇌ O2- [boundary]

211. HMR_9386
   hydroxide [extracellular] ⇌ hydroxide [boundary]

212. HMR_9394
   D-proline [extracellular] ⇌ D-proline [boundary]

213. HMR_9396
   prostaglandin E1 [extracellular] ⇌ prostaglandin E1 [boundary]

214. HMR_9397
   prostaglandin E2 [extracellular] ⇌ prostaglandin E2 [boundary]

215. HMR_9399
   pyridoxamine [extracellular] ⇌ pyridoxamine [boundary]

216. HMR_9404
   retinoate [extracellular] ⇌ retinoate [boundary]

217. HMR_9411
   sphingosine-1-phosphate [extracellular] ⇌ sphingosine-1-phosphate [boundary]

218. HMR_9412
   serotonin [extracellular] ⇌ serotonin [boundary]

219. HMR_9415
   succinate [extracellular] ⇌ succinate [boundary]

220. HMR_9416
   sucrose [extracellular] ⇌ sucrose [boundary]

221. HMR_9418
   taurine [extracellular] ⇌ taurine [boundary]

222. HMR_9421
   THF [extracellular] ⇌ THF [boundary]

223. HMR_9423
   thymidine [extracellular] ⇌ thymidine [boundary]

224. HMR_9424
   thyroxine [extracellular] ⇌ thyroxine [boundary]

225. HMR_9426
   trehalose [extracellular] ⇌ trehalose [boundary]

226. HMR_9427
   triiodothyronine [extracellular] ⇌ triiodothyronine [boundary]

227. HMR_9430
   testosterone glucuronide [extracellular] ⇌ testosterone glucuronide [boundary]

228. HMR_9435
   UDP [extracellular] ⇌ UDP [boundary]

229. HMR_9436
   UMP [extracellular] ⇌ UMP [boundary]

230. HMR_9438
   urea [extracellular] ⇌ urea [boundary]

231. HMR_9439
   uridine [extracellular] ⇌ uridine [boundary]

232. HMR_9440
   UTP [extracellular] ⇌ UTP [boundary]

233. HMR_9445
   16-hydroxyhexadecanoic acid [extracellular] ⇌ 16-hydroxyhexadecanoic acid [boundary]

234. HMR_9447
   galactosylglycerol [extracellular] ⇌ galactosylglycerol [boundary]

235. HMR_9450
   XTP [extracellular] ⇌ XTP [boundary]

236. HMR_9453
   etiocholanolone [extracellular] ⇌ etiocholanolone [boundary]

237. HMR_9456
   ADP-glucose [extracellular] ⇌ ADP-glucose [boundary]

238. HMR_9457
   ADP-mannose [extracellular] ⇌ ADP-mannose [boundary]

239. HMR_9458
   D-ribulose [extracellular] ⇌ D-ribulose [boundary]

240. HMR_9462
   hyodeoxycholate [extracellular] ⇌ hyodeoxycholate [boundary]

241. HMR_9682
   4-nitrophenyl-phosphate [extracellular] ⇌ 4-nitrophenyl-phosphate [boundary]

242. HMR_9683
   5-L-gamma-glutamyl [extracellular] ⇌ 5-L-gamma-glutamyl [boundary]

243. HMR_9685
   D-glucitol [extracellular] ⇌ D-glucitol [boundary]

244. HMR_9702
   coproporphyrin III [extracellular] ⇌ coproporphyrin III [boundary]

245. Exchange of Adrenic Acid (EX_adrn[e])
   adrenic acid [extracellular] ⇌ adrenic acid [boundary]

246. Exchange of Arachidate (EX_arach[e])
   eicosanoate [extracellular] ⇌ eicosanoate [boundary]

247. Exchange of Nc20:4 (EX_arachd[e])
   arachidonate [extracellular] ⇌ arachidonate [boundary]

248. Exchange of ATP (EX_atp[e])
   ATP [extracellular] ⇌ ATP [boundary]

249. Exchange of Clupanodonic Acid (Docosapentaenoic (N-3)) (EX_clpnd[e])
   DPA [extracellular] ⇌ DPA [boundary]

250. Exchange of Nc22:6 (EX_crvnc[e])
   DHA [extracellular] ⇌ DHA [boundary]

251. Exchange of Docosa-4, 7, 10, 13, 16-Pentaenoic Acid (N-6) (EX_dcsptn1[e])
   (4Z,7Z,10Z,13Z,16Z)-DPA [extracellular] ⇌ (4Z,7Z,10Z,13Z,16Z)-DPA [boundary]

252. Exchange of Dihomo-Gamma-Linolenic Acid (N-6) (EX_dlnlcg[e])
   dihomo-gamma-linolenate [extracellular] ⇌ dihomo-gamma-linolenate [boundary]

253. Exchange of Eicosatetranoic Acid (EX_eicostet[e])
   omega-3-arachidonic acid [extracellular] ⇌ omega-3-arachidonic acid [boundary]

254. Exchange of Elaidic Acid (EX_elaid[e])
   elaidate [extracellular] ⇌ elaidate [boundary]

255. Exchange of Glycogen, Structure 2 (Glycogenin-1, 6-{7[1, 4-Glc], 4[1, 4-Glc]}) (EX_glygn2[e])
   glycogenin G4G7 [extracellular] ⇌ glycogenin G4G7 [boundary]

256. Exchange of Glycogen, Structure 4 (Glycogenin-1, 6-{2[1, 4-Glc], [1, 4-Glc]}) (EX_glygn4[e])
   Glycogen, Structure 4 (Glycogenin-1,6-{2[1,4-Glc], [1,4-Glc]}) [extracellular] ⇌ Glycogen, Structure 4 (Glycogenin-1,6-{2[1,4-Glc], [1,4-Glc]}) [boundary]

257. Exchange of Hexadecanoate (N-C16:0) (EX_hdca[e])
   palmitate [extracellular] ⇌ palmitate [boundary]

258. Exchange of Hexadecenoate (N-C16:1) (EX_hdcea[e])
   palmitolate [extracellular] ⇌ palmitolate [boundary]

259. Exchange of Hexacosanoate (N-C26:0) (EX_hexc[e])
   cerotic acid [extracellular] ⇌ cerotic acid [boundary]

260. Exchange of Histamine (EX_hista[e])
   histamine [extracellular] ⇌ histamine [boundary]

261. Exchange of Heptadecanoate (EX_hpdca[e])
   margaric acid [extracellular] ⇌ margaric acid [boundary]

262. Exchange of Lignoceric Acid (EX_lgnc[e])
   lignocerate [extracellular] ⇌ lignocerate [boundary]

263. Exchange of Linoelaidic Acid (EX_lneldc[e])
   (6Z,9Z)-octadecadienoic acid [extracellular] ⇌ (6Z,9Z)-octadecadienoic acid [boundary]

264. Exchange of Gamma-Linolenic Acid (EX_lnlncg[e])
   gamma-linolenate [extracellular] ⇌ gamma-linolenate [boundary]

265. Exchange of Lysophosphatidylcholine (EX_lpchol_hs[e])
   2-lysolecithin pool [extracellular] ⇌ 2-lysolecithin pool [boundary]

266. Exchange of Nervonic Acid (EX_nrvnc[e])
   nervonic acid [extracellular] ⇌ nervonic acid [boundary]

267. Exchange of Octadecanoate (N-C18:0) (EX_ocdca[e])
   stearate [extracellular] ⇌ stearate [boundary]

268. Exchange of Octadecenoate (N-C18:1) (EX_ocdcea[e])
   oleate [extracellular] ⇌ oleate [boundary]

269. Exchange of Phosphatidylcholine (Homo Sapiens) (EX_pchol_hs[e])
   PC-LD pool [extracellular] ⇌ PC-LD pool [boundary]

270. Exchange of Phosphatidylethanolamine (EX_pe_hs[e])
   PE-LD pool [extracellular] ⇌ PE-LD pool [boundary]

271. Exchange of Phosphatidylglycerol (Homo Sapiens) (EX_pglyc_hs[e])
   PG-CL pool [extracellular] ⇌ PG-CL pool [boundary]

272. Exchange of Phosphatidylserine (Homo Sapiens) (EX_ps_hs[e])
   PS-LD pool [extracellular] ⇌ PS-LD pool [boundary]

273. Exchange of Pentadecanoate (EX_ptdca[e])
   pentadecylic acid [extracellular] ⇌ pentadecylic acid [boundary]

274. Exchange of Stearidonic Acid (EX_strdnc[e])
   stearidonic acid [extracellular] ⇌ stearidonic acid [boundary]

275. Exchange of Triacylglycerol (Homo Sapiens) (EX_tag_hs[e])
   TAG-VLDL pool [extracellular] ⇌ TAG-VLDL pool [boundary]

276. Exchange of Tetracosahexaenoic Acid, N-3 (EX_tethex3[e])
   (6Z,9Z,12Z,15Z,18Z,21Z)-THA [extracellular] ⇌ (6Z,9Z,12Z,15Z,18Z,21Z)-THA [boundary]

277. Exchange of Tetracosapentaenoic Acid, N-3 (EX_tetpent3[e])
   (9Z,12Z,15Z,18Z,21Z)-TPA [extracellular] ⇌ (9Z,12Z,15Z,18Z,21Z)-TPA [boundary]

278. Exchange of Tetracosapentaenoic Acid, N-6 (EX_tetpent6[e])
   (6Z,9Z,12Z,15Z,18Z)-TPA [extracellular] ⇌ (6Z,9Z,12Z,15Z,18Z)-TPA [boundary]

279. Exchange of Tetracosatetraenoic Acid N-6 (EX_tettet6[e])
   (9Z,12Z,15Z,18Z)-TTA [extracellular] ⇌ (9Z,12Z,15Z,18Z)-TTA [boundary]

280. Exchange of Timnodonic Acid (EX_tmndnc[e])
   EPA [extracellular] ⇌ EPA [boundary]

281. Exchange of Tetradecanoate (N-C14:0) (EX_ttdca[e])
   myristic acid [extracellular] ⇌ myristic acid [boundary]

282. Exchange of Vaccenic Acid (EX_vacc[e])
   cis-vaccenic acid [extracellular] ⇌ cis-vaccenic acid [boundary]

283. Exchange of Cholesterol Ester (from FullR2) (EX_xolest2_hs[e])
   cholesterol-ester pool [extracellular] ⇌ cholesterol-ester pool [boundary]

284. Exchange of 7-Alpha, 24(S)-Dihydroxycholesterol (EX_xoltri24[e])
   cholest-5-ene-3beta,7alpha,24(S)-triol [extracellular] ⇌ cholest-5-ene-3beta,7alpha,24(S)-triol [boundary]

285. Exchange of CTP (EX_ctp[e])
   CTP [extracellular] ⇌ CTP [boundary]

286. Exchange of dGMP (EX_dgmp[e])
   dGMP [extracellular] ⇌ dGMP [boundary]

287. Exchange of dGTP (EX_dgtp[e])
   dGTP [extracellular] ⇌ dGTP [boundary]

288. Exchange of Glycerone (EX_dha[e])
   glycerone [extracellular] ⇌ glycerone [boundary]

289. Exchange of Glycerone Phosphate (EX_dhap[e])
   DHAP [extracellular] ⇌ DHAP [boundary]

290. Exchange of dTMP (EX_dtmp[e])
   dTMP [extracellular] ⇌ dTMP [boundary]

291. Exchange of dTTP (EX_dttp[e])
   dTTP [extracellular] ⇌ dTTP [boundary]

292. Exchange of Flavin Adenine Dinucleotide Oxidized (EX_fad[e])
   FAD [extracellular] ⇌ FAD [boundary]

293. Exchange of Alpha-D-Glucose 1-Phosphate (EX_g1p[e])
   glucose-1-phosphate [extracellular] ⇌ glucose-1-phosphate [boundary]

294. Exchange of Gamma-Glutamyl-Beta-Cyanoalanine (EX_HC01577[e])
   gamma-glutamyl-beta-cyanoalanine [extracellular] ⇌ gamma-glutamyl-beta-cyanoalanine [boundary]

295. Exchange of Uroporphyrinogeni (EX_HC01609[e])
   uroporphyrinogen I [extracellular] ⇌ uroporphyrinogen I [boundary]

296. Exchange of Coproporphyrinogeni (EX_HC01610[e])
   coproporphyrinogen I [extracellular] ⇌ coproporphyrinogen I [boundary]

297. Exchange of Gamma-Glutamyl-3-Aminopropiononitrile (EX_HC01700[e])
   gamma-glutamyl-3-aminopropiononitrile [extracellular] ⇌ gamma-glutamyl-3-aminopropiononitrile [boundary]

298. Exchange of Gm2-Pool (EX_HC02160[e])
   GM2 [extracellular] ⇌ GM2 [boundary]

299. Exchange of Gm1-Pool (EX_HC02161[e])
   GM1 [extracellular] ⇌ GM1 [boundary]

300. Exchange of 5-O-Phosphonato-Alpha-D-Ribofuranosyl Diphosphate (EX_prpp[e])
   PRPP [extracellular] ⇌ PRPP [boundary]

301. Exchange of [ (2R, 3S, 4R, 5R)-5- (2, 4-Dioxo-1, 2, 3, 4-Tetrahydropyrimidin-1-Yl)-3, 4-Dihydroxyoxolan-2-Yl]Methyl {[ (3R, 4S, 5S, 6R)-3, 4, 5-Trihydroxy-6- (Hydroxymethyl)Oxan-2-Yl Phosphonato]Oxy}Phosphonate (EX_udpg[e])
   UDP-glucose [extracellular] ⇌ UDP-glucose [boundary]

302. Exchange of CDP (EX_cdp[e])
   CDP [extracellular] ⇌ CDP [boundary]

303. Exchange of ({[ (2R, 3S, 5R)-3-Hydroxy-5- (5-Methyl-2, 4-Dioxo-1, 2, 3, 4-Tetrahydropyrimidin-1-Yl)Oxolan-2-Yl]Methyl Phosphonato}Oxy)Phosphonate (EX_dtdp[e])
   dTDP [extracellular] ⇌ dTDP [boundary]

304. Exchange of L-3-Cyanoalanine (EX_HC00955[e])
   L-3-cyanoalanine [extracellular] ⇌ L-3-cyanoalanine [boundary]

305. Exchange of Antitrypsin (EX_HC00003[e])
   antitrypsin [extracellular] ⇌ antitrypsin [boundary]

306. Exchange of Apoa1 (EX_HC00004[e])
   apoA1 [extracellular] ⇌ apoA1 [boundary]

307. Exchange of Chitobiose (EX_HC00822[e])
   chitobiose [extracellular] ⇌ chitobiose [boundary]

308. Exchange of Chenodeoxycholate (EX_C02528[e])
   Chenodeoxycholate [extracellular] ⇌ Chenodeoxycholate [boundary]

309. Exchange of Tauroursodeoxycholate (EX_HC02195[e])
   tauroursodeoxycholate [extracellular] ⇌ tauroursodeoxycholate [boundary]

310. Exchange of Glycoursodeoxycholate (EX_HC02196[e])
   glycoursodeoxycholate [extracellular] ⇌ glycoursodeoxycholate [boundary]

311. Chenodeoxycholic acid 3-sulfate exchange (EX_HC02220[e])
   sulfochenodeoxycholate [extracellular] ⇌ sulfochenodeoxycholate [boundary]

312. Exchange of Glutathionyl-Leuc4 (EX_HC02199[e])
   glutathionyl-leukotriene C4 [extracellular] ⇌ glutathionyl-leukotriene C4 [boundary]

313. Exchange of S-Glutathionyl-2-4-Dinitrobenzene (EX_HC02200[e])
   S-glutathionyl-2-4-dinitrobenzene [extracellular] ⇌ S-glutathionyl-2-4-dinitrobenzene [boundary]

314. Exchange of S-Glutathionyl-Ethacrynic-Acid (EX_HC02201[e])
   S-glutathionyl-ethacrynic acid [extracellular] ⇌ S-glutathionyl-ethacrynic acid [boundary]

315. Exchange of Lithocholate (EX_HC02191[e])
   lithocholate [extracellular] ⇌ lithocholate [boundary]

316. Ursodeoxycholic acid exchange (EX_HC02194[e])
   ursodeoxycholate [extracellular] ⇌ ursodeoxycholate [boundary]

317. Exchange of 2-[ (4R)-4-[ (1S, 2S, 5R, 7R, 10R, 11S, 14R, 15R)-2, 15-Dimethyl-5- (Sulfonatooxy)Tetracyclo[8.7.0.0^{2, 7}.0^{11, 15}]Heptadecan-14-Yl]Pentanamido]Ethane-1-Sulfonate (EX_HC02198[e])
   sulfotaurolithocholate [extracellular] ⇌ sulfotaurolithocholate [boundary]

318. Exchange of Reverse-Triiodthyronine (EX_HC02187[e])
   reverse triiodthyronine [extracellular] ⇌ reverse triiodthyronine [boundary]

319. Exchange of Malonyl Coenzyme A (EX_malcoa[e])
   malonyl-CoA [extracellular] ⇌ malonyl-CoA [boundary]

320. Exchange of Arachidyl Coenzyme A (EX_arachcoa[e])
   eicosanoyl-CoA [extracellular] ⇌ eicosanoyl-CoA [boundary]

321. Exchange of Coenzyme A (EX_coa[e])
   CoA [extracellular] ⇌ CoA [boundary]

322. Exchange of 3-Oxodocosanoyl Coenzyme A (EX_CE2250[e])
   3-oxodocosanoyl-CoA [extracellular] ⇌ 3-oxodocosanoyl-CoA [boundary]

323. Exchange of 2',3'-Cyclic UMP (EX_23cump[e])
   2,3-cyclic-UMP [extracellular] ⇌ 2,3-cyclic-UMP [boundary]

324. Exchange of 3'-UMP (EX_3ump[e])
   3-UMP [extracellular] ⇌ 3-UMP [boundary]

325. Exchange of N-Acylsphingosine (EX_crm_hs[e])
   ceramide pool [extracellular] ⇌ ceramide pool [boundary]

326. Exchange of Alloxan (EX_CE0074[e])
   alloxan [extracellular] ⇌ alloxan [boundary]

327. Exchange of (5Z, 9E, 14Z)- (8Xi, 11R, 12S)-11, 12-Epoxy-8-Hydroxyicosa-5, 9, 14-Trienoate (EX_C04849[e])
   hepoxilin A3 [extracellular] ⇌ hepoxilin A3 [boundary]

328. Exchange of Docosenoic Acid (C22:1) (EX_doco13ac[e])
   cis-erucic acid [extracellular] ⇌ cis-erucic acid [boundary]

329. Exchange of Behenic Acid (EX_docosac[e])
   behenic acid [extracellular] ⇌ behenic acid [boundary]

330. Exchange of Hydroxy Proline (EX_4hpro[e])
   trans-4-hydroxy-L-proline [extracellular] ⇌ trans-4-hydroxy-L-proline [boundary]

331. Exchange of Carnosine (EX_carn[e])
   carnosine [extracellular] ⇌ carnosine [boundary]

332. Exchange of Deoxycholic Acid (EX_dchac[e])
   3alpha,12alpha-dihydroxy-5beta-cholanate [extracellular] ⇌ 3alpha,12alpha-dihydroxy-5beta-cholanate [boundary]

333. Exchange of Taurodeoxycholic Acid (EX_tdechola[e])
   taurodeoxycholate [extracellular] ⇌ taurodeoxycholate [boundary]

334. Exchange of FMN (EX_fmn[e])
   FMN [extracellular] ⇌ FMN [boundary]

335. Exchange of L-Kynurenine (EX_Lkynr[e])
   kynurenine [extracellular] ⇌ kynurenine [boundary]

336. Exchange of Quinolinic Acid (EX_quln[e])
   quinolinate [extracellular] ⇌ quinolinate [boundary]

337. Exchange (EX_hLkynr[e])
   3-hydroxy-L-kynurenine [extracellular] ⇌ 3-hydroxy-L-kynurenine [boundary]

338. Exchange of O-Acetylcarnitine (EX_acrn[e])
   O-acetylcarnitine [extracellular] ⇌ O-acetylcarnitine [boundary]

339. Exchange of O-Propanoylcarnitine (EX_pcrn[e])
   O-propanoylcarnitine [extracellular] ⇌ O-propanoylcarnitine [boundary]

340. Exchange of 6Z,9Z-Octadecadienoylcarnitine (EX_lneldccrn[e])
   (6Z,9Z)-octadecadienoylcarnitine [extracellular] ⇌ (6Z,9Z)-octadecadienoylcarnitine [boundary]

341. Exchange of L-Oleoylcarnitine (EX_odecrn[e])
   octadecenoylcarnitine(5) [extracellular] ⇌ octadecenoylcarnitine(5) [boundary]

342. Exchange of O-Octadecanoyl-R-Carnitine (EX_stcrn[e])
   stearoylcarnitine [extracellular] ⇌ stearoylcarnitine [boundary]

343. Exchange of L-Palmitoylcarnitine (EX_pmtcrn[e])
   L-palmitoylcarnitine [extracellular] ⇌ L-palmitoylcarnitine [boundary]

344. Exchange of Palmitoleoyl-Carnitine (EX_hdcecrn[e])
   palmitoleoyl-carnitine [extracellular] ⇌ palmitoleoyl-carnitine [boundary]

345. Exchange of 12-Hydroperoxyeicosa-5, 8, 10, 14-Tetraenoate (EX_12HPET[e])
   12(S)-HPETE [extracellular] ⇌ 12(S)-HPETE [boundary]

346. Exchange of 15-Keto-Prostaglandin F2A (EX_15kprostgf2[e])
   15-Keto-Prostaglandin F2A [extracellular] ⇌ 15-Keto-Prostaglandin F2A [boundary]

347. Exchange of 5(S)-HPETE (EX_5HPET[e])
   5(S)-HPETE [extracellular] ⇌ 5(S)-HPETE [boundary]

348. Exchange of N-Acetylmethionine (EX_C02712[e])
   N-acetylmethionine [extracellular] ⇌ N-acetylmethionine [boundary]

349. Exchange of 13(S)-HPODE (EX_C04717[e])
   13(S)-HPODE [extracellular] ⇌ 13(S)-HPODE [boundary]

350. Transport of 5Beta-Cholestane-3Alpha, 7Alpha, 12Alpha, 24S, 25-Pentol, ABC Transport (EX_CE1273[e])
   5beta-cholestane-3alpha,7alpha,12alpha,24s,25-pentol [extracellular] ⇌ 5beta-cholestane-3alpha,7alpha,12alpha,24s,25-pentol [boundary]

351. Exchange of 15-Hydroxy- (8Z, 11Z, 13E)-Eicosatrienoate (EX_CE2537[e])
   15(S)-HETrE [extracellular] ⇌ 15(S)-HETrE [boundary]

352. Exchange of Homogentisate (EX_hgentis[e])
   homogentisate [extracellular] ⇌ homogentisate [boundary]

353. Exchange of 2-Linoleoylglycerophosphocholine (EX_pchol2linl_hs[e])
   2-Linoleoylglycerophosphocholine [extracellular] ⇌ 2-Linoleoylglycerophosphocholine [boundary]

354. Exchange of 2-Oleoylglycerophosphocholine (EX_pchol2ole_hs[e])
   2-Oleoylglycerophosphocholine [extracellular] ⇌ 2-Oleoylglycerophosphocholine [boundary]

355. Exchange of 2-Stearoylglycerophosphocholine (EX_pchol2ste_hs[e])
   2-Stearoylglycerophosphocholine [extracellular] ⇌ 2-Stearoylglycerophosphocholine [boundary]

356. Exchange of 1-Arachidonoyl-Glycero-3-Phosphocholine (EX_pcholar_hs[e])
   1-Arachidonoyl-Glycero-3-Phosphocholine [extracellular] ⇌ 1-Arachidonoyl-Glycero-3-Phosphocholine [boundary]

357. Exchange of 1-Docosahexaenoylglycerophosphocholine (EX_pcholdoc_hs[e])
   1-Docosahexaenoylglycerophosphocholine [extracellular] ⇌ 1-Docosahexaenoylglycerophosphocholine [boundary]

358. Exchange of 1-Eicosadienoylglycerophosphocholine (Delta 11, 14) (EX_pcholeic_hs[e])
   1-Eicosadienoylglycerophosphocholine (Delta 11,14) [extracellular] ⇌ 1-Eicosadienoylglycerophosphocholine (Delta 11,14) [boundary]

359. Exchange of 1-Eicosatrienoylglycerophosphocholine (Delta 11, 14, 17) (EX_pcholet_hs[e])
   1-Eicosatrienoylglycerophosphocholine (Delta 11, 14, 17) [extracellular] ⇌ 1-Eicosatrienoylglycerophosphocholine (Delta 11, 14, 17) [boundary]

360. Exchange of 1-Heptadecanoylglycerophosphocholine (EX_pcholhep_hs[e])
   1-Heptadecanoylglycerophosphocholine [extracellular] ⇌ 1-Heptadecanoylglycerophosphocholine [boundary]

361. Exchange of 1-Linoleoylglycerophosphocholine (Delta 9, 12) (EX_pchollinl_hs[e])
   1-Linoleoylglycerophosphocholine (Delta 9,12) [extracellular] ⇌ 1-Linoleoylglycerophosphocholine (Delta 9,12) [boundary]

362. Exchange of 1-Myristoylglycerophosphocholine (EX_pcholmyr_hs[e])
   1-Myristoylglycerophosphocholine [extracellular] ⇌ 1-Myristoylglycerophosphocholine [boundary]

363. Exchange of 1-Pentadecanoylglycerophosphocholine, Sn1-Lpc (15:0) (EX_pcholn15_hs[e])
   1-Pentadecanoylglycerophosphocholine, Sn1-Lpc (15:0) [extracellular] ⇌ 1-Pentadecanoylglycerophosphocholine, Sn1-Lpc (15:0) [boundary]

364. Exchange of 1-Octadeca-Trienoylglycerophosphocholine, Sn1-Lpc (18:3, Delta 9, 12, 15) (EX_pcholn183_hs[e])
   1-Octadeca-Trienoylglycerophosphocholine, Sn1-Lpc (18:3, Delta 9, 12, 15) [extracellular] ⇌ 1-Octadeca-Trienoylglycerophosphocholine, Sn1-Lpc (18:3, Delta 9, 12, 15) [boundary]